One subsystem of AGORA2 Campylobacter jejuni subsp jejuni LMG 23210, a genome-scale metabolic model of Campylobacter jejuni subsp jejuni LMG 23210, version 2.01: 136 reactions and 35 genes.

1. S-adenosylhomocysteine nucleosidase, EC 3.2.2.9
   S-Adenosyl-L-homocysteine + Water → Adenine + S-Ribosyl-L-homocysteine  (cytosol)

2. 14-methyl-hexa-decanoyl-ACP[acyl-carrier-protein] transferase, EC 2.3.1.180
   14-methyl-hexa-decanoyl-ACP + Coenzyme A ⇌ acyl carrier protein + fa12coa,Anteiso-C17:0 CoA Anteisoheptadecanoyl-CoA  (cytosol)
   Genes: WP_002934630.1 or CJE95_RS08365

3. 2-methylbutanoyl-CoA[acyl-carrier-protein] transferase, EC 2.3.1.180
   2-methylbutanoyl-CoA(4-) + acyl carrier protein ⇌ 2-methylbutanoyl-ACP,2-methylbutyryl-ACP + Coenzyme A  (cytosol)
   Genes: CJE95_RS08365 or WP_002934630.1

4. 12-methyl-tetra-decanoyl-ACP[acyl-carrier-protein] transferase, EC 2.3.1.180
   12-methyl-tetra-decanoyl-ACP + Coenzyme A ⇌ acyl carrier protein + fa4coa,Anteiso-C15:0 CoA Anteisopentadecanoyl-CoA  (cytosol)
   Genes: WP_002934630.1 or CJE95_RS08365

5. 2-methylpropionyl-CoA[acyl-carrier-protein] transferase, EC 2.3.1.180
   acyl carrier protein + isobutyryl-CoA(4-) ⇌ 2-methylpropionyl-ACP,isobutyryl-ACP + Coenzyme A  (cytosol)
   Genes: WP_002934630.1 or CJE95_RS08365

6. 14-methyl-pentadecanoyl-ACP[acyl-carrier-protein] transferase, EC 2.3.1.180
   14-methyl-pentadecanoyl-ACP + Coenzyme A ⇌ acyl carrier protein + fa6coa,Iso-C16:0 CoA Isohexadecanoyl-CoA  (cytosol)
   Genes: CJE95_RS08365 or WP_002934630.1

7. 15-methyl-hexa-decanoyl-ACP[acyl-carrier-protein] transferase, EC 2.3.1.180
   15-methyl-hexa-decanoyl-ACP + Coenzyme A ⇌ acyl carrier protein + fa11coa, Iso-C17:0 CoA Isoheptadecanoyl-CoA  (cytosol)
   Genes: WP_002934630.1 or CJE95_RS08365

8. 13-methyl-tetra-decanoyl-ACP[acyl-carrier-protein] transferase, EC 2.3.1.180
   13-methyl-tetra-decanoyl-ACP + Coenzyme A ⇌ acyl carrier protein + fa3coa,Iso-C15:0 CoA Isopentadecanoyl-CoA  (cytosol)
   Genes: CJE95_RS08365 or WP_002934630.1

9. 12-methyl-tridecanoyl-ACP[acyl-carrier-protein] transferase, EC 2.3.1.180
   12-methyl-tridecanoyl-ACP + Coenzyme A ⇌ acyl carrier protein + fa1coa,Iso-C14:0 CoA Isotetradecanoyl-CoA  (cytosol)
   Genes: CJE95_RS08365 or WP_002934630.1

10. 3-methylbutanoyl-CoA[acyl-carrier-protein] transferase, EC 2.3.1.180
   acyl carrier protein + Isovaleryl-CoA ⇌ 3-methylbutanoyl-ACP,isovaleryl-ACP + Coenzyme A  (cytosol)
   Genes: WP_002934630.1 or CJE95_RS08365

11. Malonyl CoAacyl carrier protein S malonyltransferase
   acyl carrier protein + Malonyl-CoA → Coenzyme A + Malonyl-[acyl-carrier protein]  (cytosol)
   Genes: CJE95_RS08365 or WP_002934630.1

12. hexadecanoyl-ACP[acyl-carrier-protein] transferase, EC 2.3.1.180
   Coenzyme A + Palmitoyl-ACP (n-C16:0ACP) ⇌ acyl carrier protein + Palmitoyl-CoA (n-C16:0CoA)  (cytosol)
   Genes: WP_002934630.1 or CJE95_RS08365

13. stearyl-ACP[acyl-carrier-protein] transferase, EC 2.3.1.180
   Coenzyme A + Octadecanoyl-ACP (n-C18:0ACP) ⇌ acyl carrier protein + Stearoyl-CoA (n-C18:0CoA)  (cytosol)
   Genes: WP_002934630.1 or CJE95_RS08365

14. tetradecanoyl-ACP[acyl-carrier-protein] transferase, EC 2.3.1.180
   Coenzyme A + Myristoyl-ACP (n-C14:0ACP) ⇌ acyl carrier protein + Tetradecanoyl-CoA (n-C14:0CoA)  (cytosol)
   Genes: CJE95_RS08365 or WP_002934630.1

15. myristoyl-1-acylglycerol-3-phosphate O-acyltransferase, EC 2.3.1.51
   1-tetradecanoyl-sn-glycerol 3-phosphate + Tetradecanoyl-CoA (n-C14:0CoA) → Coenzyme A + 1,2-ditetradecanoyl-sn-glycerol 3-phosphate  (cytosol)
   Genes: WP_002867672.1 or CJE95_RS02290

16. CDP-diacylglycerol synthetase (n-C14:0), EC 2.7.7.41
   CTP + proton + 1,2-ditetradecanoyl-sn-glycerol 3-phosphate → CDP-1,2-ditetradecanoylglycerol + Diphosphate  (cytosol)
   Genes: CJE95_RS04885 or WP_002875974.1

17. Phosphatidylglycerol synthase (n-C14:0), EC 2.7.8.5
   CDP-1,2-ditetradecanoylglycerol + Glycerol 3-phosphate → CMP + proton + Phosphatidylglycerophosphate (ditetradecanoyl, n-C14:0)  (cytosol)
   Genes: WP_002853053.1 or CJE95_RS07805

18. phosphatidylglycerol phosphate phosphatase (n-C14:0), EC 3.1.3.27
   Water + Phosphatidylglycerophosphate (ditetradecanoyl, n-C14:0) → Phosphatidylglycerol (ditetradecanoyl, n-C14:0) + hydrogenphosphate  (cytosol)
   Genes: WP_002851418.1 or CJE95_RS03095

19. Phosphatidylserine syntase (n-C14:0), EC 2.7.8.8
   CDP-1,2-ditetradecanoylglycerol + L-serine → CMP + proton + phosphatidylserine (ditetradecanoyl, n-C14:0)  (cytosol)
   Genes: WP_002859122.1 or CJE95_RS03600

20. Phosphatidylserine decarboxylase (n-C14:0), EC 4.1.1.65
   proton + phosphatidylserine (ditetradecanoyl, n-C14:0) → Carbon dioxide + phosphatidylethanolamine (ditetradecanoyl, n-C14:0)  (cytosol)
   Genes: CJE95_RS08905 or WP_002866132.1 or WP_002934587.1

21. stearoyl-1-acylglycerol-3-phosphate O-acyltransferase, EC 2.3.1.51
   1-octadecanoyl-sn-glycerol 3-phosphate + Stearoyl-CoA (n-C18:0CoA) → Coenzyme A + 1,2-dioctadecanoyl-sn-glycerol 3-phosphate  (cytosol)
   Genes: WP_002867672.1 or CJE95_RS02290

22. CDP-diacylglycerol synthetase (n-C18:0), EC 2.7.7.41
   CTP + proton + 1,2-dioctadecanoyl-sn-glycerol 3-phosphate → CDP-1,2-dioctadecanoylglycerol + Diphosphate  (cytosol)
   Genes: WP_002875974.1 or CJE95_RS04885

23. Phosphatidylglycerol synthase (n-C18:0), EC 2.7.8.5
   CDP-1,2-dioctadecanoylglycerol + Glycerol 3-phosphate → CMP + proton + Phosphatidylglycerophosphate (dioctadecanoyl, n-C18:0)  (cytosol)
   Genes: CJE95_RS07805 or WP_002853053.1

24. phosphatidylglycerol phosphate phosphatase (n-C18:0), EC 3.1.3.27
   Water + Phosphatidylglycerophosphate (dioctadecanoyl, n-C18:0) → Phosphatidylglycerol (dioctadecanoyl, n-C18:0) + hydrogenphosphate  (cytosol)
   Genes: WP_002851418.1 or CJE95_RS03095

25. stearoyl-cardiolipin synthase, EC 2.7.8.-
   2 Phosphatidylglycerol (dioctadecanoyl, n-C18:0) ⇌ cardiolipin (tetraoctadecanoyl, n-C18:0) + Glycerol  (cytosol)

26. anteisoheptadecanoyl-cardiolipin synthase, EC 2.7.8.-
   2 Phosphatidylglycerol (14-methyl-hexadecanoyl, anteiso-C17) ⇌ cardiolipin (14-methyl-hexadecanoyl, anteiso-C17) + Glycerol  (cytosol)

27. isoheptadecanoyl-cardiolipin synthase, EC 2.7.8.-
   2 Phosphatidylglycerol (15-methyl-hexadecanoyl, iso-C17) ⇌ cardiolipin (15-methyl-hexadecanoyl, iso-C17) + Glycerol  (cytosol)

28. Phosphatidylserine syntase (n-C18:0), EC 2.7.8.8
   CDP-1,2-dioctadecanoylglycerol + L-serine → CMP + proton + phosphatidylserine (dioctadecanoyl, n-C18:0)  (cytosol)
   Genes: CJE95_RS03600 or WP_002859122.1

29. Phosphatidylserine decarboxylase (n-C18:0), EC 4.1.1.65
   proton + phosphatidylserine (dioctadecanoyl, n-C18:0) → Carbon dioxide + phosphatidylethanolamine (dioctadecanoyl, n-C18:0)  (cytosol)
   Genes: WP_002866132.1 or WP_002934587.1 or CJE95_RS08905

30. palmitoyl-1-acylglycerol-3-phosphate O-acyltransferase, EC 2.3.1.51
   1-hexadecanoyl-sn-glycerol 3-phosphate + Palmitoyl-CoA (n-C16:0CoA) → Coenzyme A + 1,2-dihexadecanoyl-sn-glycerol 3-phosphate  (cytosol)
   Genes: WP_002867672.1 or CJE95_RS02290

31. CDP-diacylglycerol synthetase (n-C16:0), EC 2.7.7.41
   CTP + proton + 1,2-dihexadecanoyl-sn-glycerol 3-phosphate → CDP-1,2-dihexadecanoylglycerol + Diphosphate  (cytosol)
   Genes: CJE95_RS04885 or WP_002875974.1

32. Phosphatidylglycerol synthase (n-C16:0), EC 2.7.8.5
   CDP-1,2-dihexadecanoylglycerol + Glycerol 3-phosphate → CMP + proton + Phosphatidylglycerophosphate (dihexadecanoyl, n-C16:0)  (cytosol)
   Genes: CJE95_RS07805 or WP_002853053.1

33. phosphatidylglycerol phosphate phosphatase (n-C16:0), EC 3.1.3.27
   Water + Phosphatidylglycerophosphate (dihexadecanoyl, n-C16:0) → Phosphatidylglycerol (dihexadecanoyl, n-C16:0) + hydrogenphosphate  (cytosol)
   Genes: WP_002851418.1 or CJE95_RS03095

34. Phosphatidylserine syntase (n-C16:0), EC 2.7.8.8
   CDP-1,2-dihexadecanoylglycerol + L-serine → CMP + proton + phosphatidylserine (dihexadecanoyl, n-C16:0)  (cytosol)
   Genes: WP_002859122.1 or CJE95_RS03600

35. Phosphatidylserine decarboxylase (n-C16:0), EC 4.1.1.65
   proton + phosphatidylserine (dihexadecanoyl, n-C16:0) → Carbon dioxide + phosphatidylethanolamine (dihexadecanoyl, n-C16:0)  (cytosol)
   Genes: WP_002934587.1 or WP_002866132.1 or CJE95_RS08905

36. isotetradecanoyl-1-acylglycerol-3-phosphate O-acyltransferase, EC 2.3.1.51
   1-isotetradecanoyl-sn-glycerol 3-phosphate (12-methyl-tridecanoyl, iso-C14) + fa1coa,Iso-C14:0 CoA Isotetradecanoyl-CoA → Coenzyme A + proton + 1,2-diisotetradecanoyl-sn-glycerol 3-phosphate (12-methyl-tridecanoyl, iso-C14)  (cytosol)
   Genes: WP_002867672.1 or CJE95_RS02290

37. isotetradecanoyl-phosphatidate cytidylyltransferase, EC 2.7.7.41
   CTP + proton + 1,2-diisotetradecanoyl-sn-glycerol 3-phosphate (12-methyl-tridecanoyl, iso-C14) → CDP-1,2-diisotetradecanoylglycerol (12-methyl-tridecanoyl, iso-C14) + Diphosphate  (cytosol)
   Genes: WP_002875974.1 or CJE95_RS04885

38. isotetradecanoyl-CDPdiacylglycerolsn-glycerol-3-phosphate 3-phosphatidyltransferase, EC 2.7.8.5
   CDP-1,2-diisotetradecanoylglycerol (12-methyl-tridecanoyl, iso-C14) + Glycerol 3-phosphate → CMP + proton + Phosphatidylglycerophosphate (12-methyltridecanoyl, iso-C14)  (cytosol)
   Genes: CJE95_RS07805 or WP_002853053.1

39. isotetradecanoyl-Phosphatidylglycerophosphate phosphohydrolase, EC 3.1.3.27
   Water + Phosphatidylglycerophosphate (12-methyltridecanoyl, iso-C14) → Phosphatidylglycerol (12-methyltridecanoyl, iso-C14) + hydrogenphosphate  (cytosol)
   Genes: CJE95_RS03095 or WP_002851418.1

40. isotetradecanoyl-CDPdiacylglycerol-serine O-phosphatidyltransferase, EC 2.7.8.8
   CDP-1,2-diisotetradecanoylglycerol (12-methyl-tridecanoyl, iso-C14) + L-serine → CMP + proton + Phosphatidylserine (12-methyl-tridecanoyl, iso-C14)  (cytosol)
   Genes: WP_002859122.1 or CJE95_RS03600

41. isotetradecanoyl-phosphatidylserine decarboxylase, EC 4.1.1.65
   proton + Phosphatidylserine (12-methyl-tridecanoyl, iso-C14) → Carbon dioxide + Phosphatidylethanolamine (12-methyl-tridecanoyl, iso-C14)  (cytosol)
   Genes: WP_002934587.1 or WP_002866132.1 or CJE95_RS08905

42. isotetradecanoyl-glycerol-3-phosphate O-acyltransferase, EC 2.3.1.15
   Glycerol 3-phosphate + proton + fa1coa,Iso-C14:0 CoA Isotetradecanoyl-CoA → 1-isotetradecanoyl-sn-glycerol 3-phosphate (12-methyl-tridecanoyl, iso-C14) + Coenzyme A  (cytosol)
   Genes: WP_002860289.1 or (CJE95_RS04250 and CJE95_RS04125)

43. isopentadecanoyl-1-acylglycerol-3-phosphate O-acyltransferase, EC 2.3.1.51
   1-isopentadecanoyl-sn-glycerol 3-phosphate (13-methyl-tetradecanoyl, iso-C15) + fa3coa,Iso-C15:0 CoA Isopentadecanoyl-CoA → Coenzyme A + proton + 1,2-diisopentadecanoyl-sn-glycerol 3-phosphate (13-methyl-tetradecanoyl, iso-C15)  (cytosol)
   Genes: CJE95_RS02290 or WP_002867672.1

44. isopentadecanoyl-phosphatidate cytidylyltransferase, EC 2.7.7.41
   CTP + proton + 1,2-diisopentadecanoyl-sn-glycerol 3-phosphate (13-methyl-tetradecanoyl, iso-C15) → CDP-1,2-diisopentadecanoylglycerol (13-methyl-tetradecanoyl, iso-C15) + Diphosphate  (cytosol)
   Genes: WP_002875974.1 or CJE95_RS04885

45. isopentadecanoyl-CDPdiacylglycerolsn-glycerol-3-phosphate 3-phosphatidyltransferase, EC 2.7.8.5
   CDP-1,2-diisopentadecanoylglycerol (13-methyl-tetradecanoyl, iso-C15) + Glycerol 3-phosphate → CMP + proton + Phosphatidylglycerophosphate (13-methyltetradecanoyl, iso-C15)  (cytosol)
   Genes: CJE95_RS07805 or WP_002853053.1

46. isopentadecanoyl-Phosphatidylglycerophosphate phosphohydrolase, EC 3.1.3.27
   Water + Phosphatidylglycerophosphate (13-methyltetradecanoyl, iso-C15) → Phosphatidylglycerol (13-methyltetradecanoyl, iso-C15) + hydrogenphosphate  (cytosol)
   Genes: WP_002851418.1 or CJE95_RS03095

47. isopentadecanoyl-CDPdiacylglycerol-serine O-phosphatidyltransferase, EC 2.7.8.8
   CDP-1,2-diisopentadecanoylglycerol (13-methyl-tetradecanoyl, iso-C15) + L-serine → CMP + proton + Phosphatidylserine (13-methyl-tetradecanoyl, iso-C15)  (cytosol)
   Genes: WP_002859122.1 or CJE95_RS03600

48. isopentadecanoyl-phosphatidylserine decarboxylase, EC 4.1.1.65
   proton + Phosphatidylserine (13-methyl-tetradecanoyl, iso-C15) → Carbon dioxide + Phosphatidylethanolamine (13-methyl-tetradecanoyl, iso-C15)  (cytosol)
   Genes: CJE95_RS08905 or WP_002866132.1 or WP_002934587.1

49. isopentadecanoyl-glycerol-3-phosphate O-acyltransferase, EC 2.3.1.15
   Glycerol 3-phosphate + proton + fa3coa,Iso-C15:0 CoA Isopentadecanoyl-CoA → 1-isopentadecanoyl-sn-glycerol 3-phosphate (13-methyl-tetradecanoyl, iso-C15) + Coenzyme A  (cytosol)
   Genes: WP_002860289.1 or (CJE95_RS04125 and CJE95_RS04250)

50. isoheptadecanoyl-1-acylglycerol-3-phosphate O-acyltransferase, EC 2.3.1.51
   1-isoheptadecanoyl-sn-glycerol 3-phosphate (15-methyl-hexadecanoyl, iso-C17) + fa11coa, Iso-C17:0 CoA Isoheptadecanoyl-CoA → Coenzyme A + 1,2-diisoheptadecanoyl-sn-glycerol 3-phosphate (15-methyl-hexadecanoyl, iso-C17)  (cytosol)
   Genes: CJE95_RS02290 or WP_002867672.1

51. isoheptadecanoyl-phosphatidate cytidylyltransferase, EC 2.7.7.41
   CTP + proton + 1,2-diisoheptadecanoyl-sn-glycerol 3-phosphate (15-methyl-hexadecanoyl, iso-C17) → CDP-1,2-diisoheptadecanoylglycerol (15-methyl-hexadecanoyl, iso-C17) + Diphosphate  (cytosol)
   Genes: CJE95_RS04885 or WP_002875974.1

52. isoheptadecanoyl-CDPdiacylglycerolsn-glycerol-3-phosphate 3-phosphatidyltransferase, EC 2.7.8.5
   CDP-1,2-diisoheptadecanoylglycerol (15-methyl-hexadecanoyl, iso-C17) + Glycerol 3-phosphate → CMP + proton + Phosphatidylglycerophosphate (15-methyl-hexadecanoyl, iso-C17)  (cytosol)
   Genes: CJE95_RS07805 or WP_002853053.1

53. isoheptadecanoyl-Phosphatidylglycerophosphate phosphohydrolase, EC 3.1.3.27
   Water + Phosphatidylglycerophosphate (15-methyl-hexadecanoyl, iso-C17) → Phosphatidylglycerol (15-methyl-hexadecanoyl, iso-C17) + hydrogenphosphate  (cytosol)
   Genes: CJE95_RS03095 or WP_002851418.1

54. isoheptadecanoyl-CDPdiacylglycerol-serine O-phosphatidyltransferase, EC 2.7.8.8
   CDP-1,2-diisoheptadecanoylglycerol (15-methyl-hexadecanoyl, iso-C17) + L-serine → CMP + proton + Phosphatidylserine (15-methyl-hexadecanoyl, iso-C17)  (cytosol)
   Genes: CJE95_RS03600 or WP_002859122.1

55. isoheptadecanoyl-phosphatidylserine decarboxylase, EC 4.1.1.65
   proton + Phosphatidylserine (15-methyl-hexadecanoyl, iso-C17) → Carbon dioxide + Phosphatidylethanolamine (15-methyl-hexadecanoyl, iso-C17)  (cytosol)
   Genes: WP_002866132.1 or WP_002934587.1 or CJE95_RS08905

56. isoheptadecanoyl-glycerol-3-phosphate O-acyltransferase, EC 2.3.1.15
   Glycerol 3-phosphate + fa11coa, Iso-C17:0 CoA Isoheptadecanoyl-CoA → 1-isoheptadecanoyl-sn-glycerol 3-phosphate (15-methyl-hexadecanoyl, iso-C17) + Coenzyme A  (cytosol)
   Genes: WP_002860289.1 or (CJE95_RS04250 and CJE95_RS04125)

57. isohexadecanoyl-1-acylglycerol-3-phosphate O-acyltransferase, EC 2.3.1.51
   1-isohexadecanoyl-sn-glycerol 3-phosphate (14-methyl-pentadecanoyl, iso-C16) + fa6coa,Iso-C16:0 CoA Isohexadecanoyl-CoA → Coenzyme A + proton + 1,2-diisohexadecanoyl-sn-glycerol 3-phosphate (14-methyl-pentadecanoyl, iso-C16)  (cytosol)
   Genes: WP_002867672.1 or CJE95_RS02290

58. isohexadecanoyl-phosphatidate cytidylyltransferase, EC 2.7.7.41
   CTP + proton + 1,2-diisohexadecanoyl-sn-glycerol 3-phosphate (14-methyl-pentadecanoyl, iso-C16) → CDP-1,2-diisohexadecanoylglycerol (14-methyl-pentadecanoyl, iso-C16) + Diphosphate  (cytosol)
   Genes: WP_002875974.1 or CJE95_RS04885

59. isohexadecanoyl-CDPdiacylglycerolsn-glycerol-3-phosphate 3-phosphatidyltransferase, EC 2.7.8.5
   CDP-1,2-diisohexadecanoylglycerol (14-methyl-pentadecanoyl, iso-C16) + Glycerol 3-phosphate → CMP + proton + Phosphatidylglycerophosphate (14-methylpentadecanoyl, iso-C16)  (cytosol)
   Genes: CJE95_RS07805 or WP_002853053.1

60. isohexadecanoyl-Phosphatidylglycerophosphate phosphohydrolase, EC 3.1.3.27
   Water + Phosphatidylglycerophosphate (14-methylpentadecanoyl, iso-C16) → Phosphatidylglycerol (14-methylpentadecanoyl, iso-C16) + hydrogenphosphate  (cytosol)
   Genes: CJE95_RS03095 or WP_002851418.1

61. isohexadecanoyl-CDPdiacylglycerol-serine O-phosphatidyltransferase, EC 2.7.8.8
   CDP-1,2-diisohexadecanoylglycerol (14-methyl-pentadecanoyl, iso-C16) + L-serine → CMP + proton + Phosphatidylserine (14-methyl-pentadecanoyl, iso-C16)  (cytosol)
   Genes: CJE95_RS03600 or WP_002859122.1

62. isohexadecanoyl-phosphatidylserine decarboxylase, EC 4.1.1.65
   proton + Phosphatidylserine (14-methyl-pentadecanoyl, iso-C16) → Carbon dioxide + Phosphatidylethanolamine (14-methyl-pentadecanoyl, iso-C16)  (cytosol)
   Genes: CJE95_RS08905 or WP_002866132.1 or WP_002934587.1

63. isohexadecanoyl-glycerol-3-phosphate O-acyltransferase, EC 2.3.1.15
   Glycerol 3-phosphate + proton + fa6coa,Iso-C16:0 CoA Isohexadecanoyl-CoA → 1-isohexadecanoyl-sn-glycerol 3-phosphate (14-methyl-pentadecanoyl, iso-C16) + Coenzyme A  (cytosol)
   Genes: WP_002860289.1 or (CJE95_RS04125 and CJE95_RS04250)

64. anteisopentadecanoyl-1-acylglycerol-3-phosphate O-acyltransferase, EC 2.3.1.51
   1-anteisopentadecanoyl-sn-glycerol 3-phosphate (12-methyl-tetradecanoyl, anteiso-C15) + fa4coa,Anteiso-C15:0 CoA Anteisopentadecanoyl-CoA → Coenzyme A + proton + 1,2-dianteisopentadecanoyl-sn-glycerol 3-phosphate (12-methyl-tetradecanoyl, anteiso-C15)  (cytosol)
   Genes: WP_002867672.1 or CJE95_RS02290

65. anteisopentadecanoyl-phosphatidate cytidylyltransferase, EC 2.7.7.41
   CTP + proton + 1,2-dianteisopentadecanoyl-sn-glycerol 3-phosphate (12-methyl-tetradecanoyl, anteiso-C15) → CDP-1,2-dianteisopentadecanoylglycerol (12-methyl-tetradecanoyl, anteiso-C15) + Diphosphate  (cytosol)
   Genes: WP_002875974.1 or CJE95_RS04885

66. anteisopentadecanoyl-CDPdiacylglycerolsn-glycerol-3-phosphate 3-phosphatidyltransferase, EC 2.7.8.5
   CDP-1,2-dianteisopentadecanoylglycerol (12-methyl-tetradecanoyl, anteiso-C15) + Glycerol 3-phosphate → CMP + proton + Phosphatidylglycerophosphate (12-methyl-tetradecanoyl, anteiso-C15)  (cytosol)
   Genes: CJE95_RS07805 or WP_002853053.1

67. anteisopentadecanoyl-Phosphatidylglycerophosphate phosphohydrolase, EC 3.1.3.27
   Water + Phosphatidylglycerophosphate (12-methyl-tetradecanoyl, anteiso-C15) → Phosphatidylglycerol (12-methyl-tetradecanoyl, anteiso-C15) + hydrogenphosphate  (cytosol)
   Genes: CJE95_RS03095 or WP_002851418.1

68. anteisopentadecanoyl-CDPdiacylglycerol-serine O-phosphatidyltransferase, EC 2.7.8.8
   CDP-1,2-dianteisopentadecanoylglycerol (12-methyl-tetradecanoyl, anteiso-C15) + L-serine → CMP + proton + Phosphatidylserine (12-methyl-tetradecanoyl, anteiso-C15)  (cytosol)
   Genes: WP_002859122.1 or CJE95_RS03600

69. anteisopentadecanoyl-phosphatidylserine decarboxylase, EC 4.1.1.65
   proton + Phosphatidylserine (12-methyl-tetradecanoyl, anteiso-C15) → Carbon dioxide + Phosphatidylethanolamine (12-methyl-tetradecanoyl, anteiso-C15)  (cytosol)
   Genes: CJE95_RS08905 or WP_002866132.1 or WP_002934587.1

70. anteisopentadecanoyl-glycerol-3-phosphate O-acyltransferase, EC 2.3.1.15
   fa4coa,Anteiso-C15:0 CoA Anteisopentadecanoyl-CoA + Glycerol 3-phosphate + proton → 1-anteisopentadecanoyl-sn-glycerol 3-phosphate (12-methyl-tetradecanoyl, anteiso-C15) + Coenzyme A  (cytosol)
   Genes: WP_002860289.1 or (CJE95_RS04125 and CJE95_RS04250)

71. anteisoheptadecanoyl-1-acylglycerol-3-phosphate O-acyltransferase, EC 2.3.1.51
   1-anteisoheptadecanoyl-sn-glycerol 3-phosphate (14-methyl-hexadecanoyl, anteiso-C17) + fa12coa,Anteiso-C17:0 CoA Anteisoheptadecanoyl-CoA → Coenzyme A + 1,2-dianteisoheptadecanoyl-sn-glycerol 3-phosphate (14-methyl-hexadecanoyl, anteiso-C17)  (cytosol)
   Genes: WP_002867672.1 or CJE95_RS02290

72. anteisoheptadecanoyl-phosphatidate cytidylyltransferase, EC 2.7.7.41
   CTP + proton + 1,2-dianteisoheptadecanoyl-sn-glycerol 3-phosphate (14-methyl-hexadecanoyl, anteiso-C17) → CDP-1,2-dianteisoheptadecanoylglycerol (14-methyl-hexadecanoyl, anteiso-C17) + Diphosphate  (cytosol)
   Genes: CJE95_RS04885 or WP_002875974.1

73. anteisoheptadecanoyl-CDPdiacylglycerolsn-glycerol-3-phosphate 3-phosphatidyltransferase, EC 2.7.8.5
   CDP-1,2-dianteisoheptadecanoylglycerol (14-methyl-hexadecanoyl, anteiso-C17) + Glycerol 3-phosphate → CMP + proton + Phosphatidylglycerophosphate (14-methyl-hexadecanoyl, anteiso-C17)  (cytosol)
   Genes: WP_002853053.1 or CJE95_RS07805

74. anteisoheptadecanoyl-Phosphatidylglycerophosphate phosphohydrolase, EC 3.1.3.27
   Water + Phosphatidylglycerophosphate (14-methyl-hexadecanoyl, anteiso-C17) → Phosphatidylglycerol (14-methyl-hexadecanoyl, anteiso-C17) + hydrogenphosphate  (cytosol)
   Genes: CJE95_RS03095 or WP_002851418.1

75. anteisoheptadecanoyl-CDPdiacylglycerol-serine O-phosphatidyltransferase, EC 2.7.8.8
   CDP-1,2-dianteisoheptadecanoylglycerol (14-methyl-hexadecanoyl, anteiso-C17) + L-serine → CMP + proton + Phosphatidylserine (14-methyl-hexadecanoyl, anteiso-C17)  (cytosol)
   Genes: WP_002859122.1 or CJE95_RS03600

76. anteisoheptadecanoyl-phosphatidylserine decarboxylase, EC 4.1.1.65
   proton + Phosphatidylserine (14-methyl-hexadecanoyl, anteiso-C17) → Carbon dioxide + Phosphatidylethanolamine (14-methyl-hexadecanoyl, anteiso-C17)  (cytosol)
   Genes: WP_002934587.1 or WP_002866132.1 or CJE95_RS08905

77. anteisoheptadecanoyl-glycerol-3-phosphate O-acyltransferase, EC 2.3.1.15
   fa12coa,Anteiso-C17:0 CoA Anteisoheptadecanoyl-CoA + Glycerol 3-phosphate → 1-anteisoheptadecanoyl-sn-glycerol 3-phosphate (14-methyl-hexadecanoyl, anteiso-C17) + Coenzyme A  (cytosol)
   Genes: WP_002860289.1 or (CJE95_RS04250 and CJE95_RS04125)

78. N-Acyl-L-amino-acid amidohydrolase
   N-Acyl-L-amino acid + Water ⇌ R total + proton + L-2-Amino acid  (cytosol)
   Genes: WP_002859168.1

79. 6-carboxyhexanoate-CoA ligase, EC 6.2.1.14
   ATP + Coenzyme A + Pimelate → AMP + Pimeloyl-CoA + Diphosphate  (cytosol)

80. Choline dehydrogenase (NADP)
   Choline + Nicotinamide adenine dinucleotide phosphate ⇌ betaine aldehyde + proton + Nicotinamide adenine dinucleotide phosphate - reduced  (cytosol)
   Genes: WP_002935053.1 or CJE95_RS01080

81. diacylglycerol kinase (n-C12:0), EC 2.7.1.107
   1,2-Diacyl-sn-glycerol (didodecanoyl, n-C12:0) + ATP → ADP + proton + 1,2-didodecanoyl-sn-glycerol 3-phosphate  (cytosol)
   Genes: WP_002859416.1 or CJE95_RS05580

82. CDP-diacylglycerol synthetase (n-C12:0), EC 2.7.7.41
   CTP + proton + 1,2-didodecanoyl-sn-glycerol 3-phosphate → CDP-1,2-didodecanoylglycerol + Diphosphate  (cytosol)
   Genes: WP_002875974.1 or CJE95_RS04885

83. Phosphatidylglycerol synthase (n-C12:0), EC 2.7.8.5
   CDP-1,2-didodecanoylglycerol + Glycerol 3-phosphate → CMP + proton + Phosphatidylglycerophosphate (didodecanoyl, n-C12:0)  (cytosol)
   Genes: WP_002853053.1 or CJE95_RS07805

84. phosphatidylglycerol phosphate phosphatase (n-C14:0), EC 3.1.3.27
   Water + Phosphatidylglycerophosphate (didodecanoyl, n-C12:0) → Phosphatidylglycerol (didodecanoyl, n-C12:0) + hydrogenphosphate  (cytosol)
   Genes: WP_002851418.1 or CJE95_RS03095

85. Phosphatidylserine syntase (n-C12:0), EC 2.7.8.8
   CDP-1,2-didodecanoylglycerol + L-serine → CMP + proton + phosphatidylserine (didodecanoyl, n-C12:0)  (cytosol)
   Genes: CJE95_RS03600 or WP_002859122.1

86. Phosphatidylserine decarboxylase (n-C12:0), EC 4.1.1.65
   proton + phosphatidylserine (didodecanoyl, n-C12:0) → Carbon dioxide + phosphatidylethanolamine (didodecanoyl, n-C12:0)  (cytosol)
   Genes: CJE95_RS08905 or WP_002866132.1 or WP_002934587.1

87. diacylglycerol kinase (n-C14:0), EC 2.7.1.107
   1,2-Diacyl-sn-glycerol (ditetradecanoyl, n-C14:0) + ATP → ADP + proton + 1,2-ditetradecanoyl-sn-glycerol 3-phosphate  (cytosol)
   Genes: CJE95_RS05580 or WP_002859416.1

88. diacylglycerol kinase (n-C14:1), EC 2.7.1.107
   1,2-Diacyl-sn-glycerol (ditetradec-7-enoyl, n-C14:1) + ATP → ADP + proton + 1,2-ditetradec-7-enoyl-sn-glycerol 3-phosphate  (cytosol)
   Genes: CJE95_RS05580 or WP_002859416.1

89. CDP-diacylglycerol synthetase (n-C14:1), EC 2.7.7.41
   CTP + proton + 1,2-ditetradec-7-enoyl-sn-glycerol 3-phosphate → CDP-1,2-ditetradec-7-enoylglycerol + Diphosphate  (cytosol)
   Genes: WP_002875974.1 or CJE95_RS04885

90. Phosphatidylglycerol synthase (n-C14:1), EC 2.7.8.5
   CDP-1,2-ditetradec-7-enoylglycerol + Glycerol 3-phosphate → CMP + proton + Phosphatidylglycerophosphate (ditetradec-7-enoyl, n-C14:1)  (cytosol)
   Genes: CJE95_RS07805 or WP_002853053.1

91. phosphatidylglycerol phosphate phosphatase (n-C14:1), EC 3.1.3.27
   Water + Phosphatidylglycerophosphate (ditetradec-7-enoyl, n-C14:1) → Phosphatidylglycerol (ditetradec-7-enoyl, n-C14:1) + hydrogenphosphate  (cytosol)
   Genes: CJE95_RS03095 or WP_002851418.1

92. Phosphatidylserine syntase (n-C14:1), EC 2.7.8.8
   CDP-1,2-ditetradec-7-enoylglycerol + L-serine → CMP + proton + phosphatidylserine (ditetradec-7-enoyl, n-C14:1)  (cytosol)
   Genes: CJE95_RS03600 or WP_002859122.1

93. Phosphatidylserine decarboxylase (n-C14:1), EC 4.1.1.65
   proton + phosphatidylserine (ditetradec-7-enoyl, n-C14:1) → Carbon dioxide + phosphatidylethanolamine (ditetradec-7-enoyl, n-C14:1)  (cytosol)
   Genes: WP_002866132.1 or WP_002934587.1 or CJE95_RS08905

94. diacylglycerol kinase (n-C16:0), EC 2.7.1.107
   1,2-Diacyl-sn-glycerol (dihexadecanoyl, n-C16:0) + ATP → ADP + proton + 1,2-dihexadecanoyl-sn-glycerol 3-phosphate  (cytosol)
   Genes: CJE95_RS05580 or WP_002859416.1

95. diacylglycerol kinase (n-C16:1), EC 2.7.1.107
   1,2-Diacyl-sn-glycerol (dihexadec-9-enoyl, n-C16:1) + ATP → ADP + proton + 1,2-dihexadec-9-enoyl-sn-glycerol 3-phosphate  (cytosol)
   Genes: WP_002859416.1 or CJE95_RS05580

96. CDP-diacylglycerol synthetase (n-C16:1), EC 2.7.7.41
   CTP + proton + 1,2-dihexadec-9-enoyl-sn-glycerol 3-phosphate → CDP-1,2-dihexadec-9-enoylglycerol + Diphosphate  (cytosol)
   Genes: CJE95_RS04885 or WP_002875974.1

97. Phosphatidylglycerol synthase (n-C16:1), EC 2.7.8.5
   CDP-1,2-dihexadec-9-enoylglycerol + Glycerol 3-phosphate → CMP + proton + Phosphatidylglycerophosphate (dihexadec-9-enoyl, n-C16:1)  (cytosol)
   Genes: CJE95_RS07805 or WP_002853053.1

98. phosphatidylglycerol phosphate phosphatase (n-C16:1), EC 3.1.3.27
   Water + Phosphatidylglycerophosphate (dihexadec-9-enoyl, n-C16:1) → Phosphatidylglycerol (dihexadec-9-enoyl, n-C16:1) + hydrogenphosphate  (cytosol)
   Genes: WP_002851418.1 or CJE95_RS03095

99. Phosphatidylserine syntase (n-C16:1), EC 2.7.8.8
   CDP-1,2-dihexadec-9-enoylglycerol + L-serine → CMP + proton + phosphatidylserine (dihexadec-9-enoyl, n-C16:1)  (cytosol)
   Genes: WP_002859122.1 or CJE95_RS03600

100. Phosphatidylserine decarboxylase (n-C16:1), EC 4.1.1.65
   proton + phosphatidylserine (dihexadec-9-enoyl, n-C16:1) → Carbon dioxide + phosphatidylethanolamine (dihexadec-9enoyl, n-C16:1)  (cytosol)
   Genes: CJE95_RS08905 or WP_002934587.1 or WP_002866132.1

101. diacylglycerol kinase (n-C18:0), EC 2.7.1.107
   1,2-Diacyl-sn-glycerol (dioctadecanoyl, n-C18:0) + ATP → ADP + proton + 1,2-dioctadecanoyl-sn-glycerol 3-phosphate  (cytosol)
   Genes: WP_002859416.1 or CJE95_RS05580

102. diacylglycerol kinase (n-C18:1), EC 2.7.1.107
   1,2-Diacyl-sn-glycerol (dioctadec-11-enoyl, n-C18:1) + ATP → ADP + proton + 1,2-dioctadec-11-enoyl-sn-glycerol 3-phosphate  (cytosol)
   Genes: WP_002859416.1 or CJE95_RS05580

103. CDP-diacylglycerol synthetase (n-C18:1), EC 2.7.7.41
   CTP + proton + 1,2-dioctadec-11-enoyl-sn-glycerol 3-phosphate → CDP-1,2-dioctadec-11-enoylglycerol + Diphosphate  (cytosol)
   Genes: CJE95_RS04885 or WP_002875974.1

104. Phosphatidylglycerol synthase (n-C18:1), EC 2.7.8.5
   CDP-1,2-dioctadec-11-enoylglycerol + Glycerol 3-phosphate → CMP + proton + Phosphatidylglycerophosphate (dioctadec-11-enoyl, n-C18:1)  (cytosol)
   Genes: WP_002853053.1 or CJE95_RS07805

105. phosphatidylglycerol phosphate phosphatase (n-C18:1), EC 3.1.3.27
   Water + Phosphatidylglycerophosphate (dioctadec-11-enoyl, n-C18:1) → Phosphatidylglycerol (dioctadec-11-enoyl, n-C18:1) + hydrogenphosphate  (cytosol)
   Genes: CJE95_RS03095 or WP_002851418.1

106. Phosphatidylserine syntase (n-C18:1), EC 2.7.8.8
   CDP-1,2-dioctadec-11-enoylglycerol + L-serine → CMP + proton + phosphatidylserine (dioctadec-11-enoyl, n-C18:1)  (cytosol)
   Genes: CJE95_RS03600 or WP_002859122.1

107. Phosphatidylserine decarboxylase (n-C18:1), EC 4.1.1.65
   proton + phosphatidylserine (dioctadec-11-enoyl, n-C18:1) → Carbon dioxide + phosphatidylethanolamine (dioctadec-11-enoyl, n-C18:1)  (cytosol)
   Genes: CJE95_RS08905 or WP_002866132.1 or WP_002934587.1

108. Ethanolamine-Phosphate Cytidylyltransferase, EC 2.7.7.14
   (2-Aminoethyl)phosphonate + CTP + proton → CMP-2-aminoethylphosphonate + Diphosphate  (cytosol)
   Genes: CJE95_RS04625

109. glycerol-3-phosphate acyltransferase (C12:0), EC 2.3.1.15
   Dodecanoyl-ACP (n-C12:0ACP) + Glycerol 3-phosphate → 1-acyl-sn-glycerol 3-phosphate(2-) + acyl carrier protein  (cytosol)
   Genes: WP_002860289.1 or (CJE95_RS04125 and CJE95_RS04250)

110. 1-tetradecanoyl-sn-glycerol 3-phosphate O-acyltransferase (n-C12:0), EC 2.3.1.51
   1-acyl-sn-glycerol 3-phosphate(2-) + Dodecanoyl-ACP (n-C12:0ACP) → acyl carrier protein + 1,2-didodecanoyl-sn-glycerol 3-phosphate  (cytosol)
   Genes: WP_002867672.1 or CJE95_RS02290

111. glycerol-3-phosphate acyltransferase (C14:0), EC 2.3.1.15
   Glycerol 3-phosphate + Myristoyl-ACP (n-C14:0ACP) → 1-tetradecanoyl-sn-glycerol 3-phosphate + acyl carrier protein  (cytosol)
   Genes: WP_002860289.1 or (CJE95_RS04250 and CJE95_RS04125)

112. 1-tetradecanoyl-sn-glycerol 3-phosphate O-acyltransferase (n-C14:0), EC 2.3.1.51
   1-tetradecanoyl-sn-glycerol 3-phosphate + Myristoyl-ACP (n-C14:0ACP) → acyl carrier protein + 1,2-ditetradecanoyl-sn-glycerol 3-phosphate  (cytosol)
   Genes: WP_002867672.1 or CJE95_RS02290

113. glycerol-3-phosphate acyltransferase (C14:1), EC 2.3.1.15
   Glycerol 3-phosphate + cis-tetradec-7-enoyl-[acyl-carrier protein] (n-C14:1) → 1-tetradec-7-enoyl-sn-glycerol 3-phosphate + acyl carrier protein  (cytosol)
   Genes: WP_002860289.1 or (CJE95_RS04250 and CJE95_RS04125)

114. 1-tetradec-7-enoyl-sn-glycerol 3-phosphate O-acyltransferase (n-C14:1), EC 2.3.1.51
   1-tetradec-7-enoyl-sn-glycerol 3-phosphate + cis-tetradec-7-enoyl-[acyl-carrier protein] (n-C14:1) → acyl carrier protein + 1,2-ditetradec-7-enoyl-sn-glycerol 3-phosphate  (cytosol)
   Genes: WP_002867672.1 or CJE95_RS02290

115. glycerol-3-phosphate acyltransferase (C16:0), EC 2.3.1.15
   Glycerol 3-phosphate + Palmitoyl-ACP (n-C16:0ACP) → 1-hexadecanoyl-sn-glycerol 3-phosphate + acyl carrier protein  (cytosol)
   Genes: WP_002860289.1 or (CJE95_RS04250 and CJE95_RS04125)

116. 1-hexadecanoyl-sn-glycerol 3-phosphate O-acyltransferase (n-C16:0), EC 2.3.1.51
   1-hexadecanoyl-sn-glycerol 3-phosphate + Palmitoyl-ACP (n-C16:0ACP) → acyl carrier protein + 1,2-dihexadecanoyl-sn-glycerol 3-phosphate  (cytosol)
   Genes: CJE95_RS02290 or WP_002867672.1

117. glycerol-3-phosphate acyltransferase (C16:1), EC 2.3.1.15
   Glycerol 3-phosphate + cis-hexadec-9-enoyl-[acyl-carrier protein] (n-C16:1) → 1-hexadec-9-enoyl-sn-glycerol 3-phosphate + acyl carrier protein  (cytosol)
   Genes: WP_002860289.1 or (CJE95_RS04125 and CJE95_RS04250)

118. 1-hexadec-7-enoyl-sn-glycerol 3-phosphate O-acyltransferase (n-C16:1), EC 2.3.1.51
   1-hexadec-9-enoyl-sn-glycerol 3-phosphate + cis-hexadec-9-enoyl-[acyl-carrier protein] (n-C16:1) → acyl carrier protein + 1,2-dihexadec-9-enoyl-sn-glycerol 3-phosphate  (cytosol)
   Genes: WP_002867672.1 or CJE95_RS02290

119. glycerol-3-phosphate acyltransferase (C18:0), EC 2.3.1.15
   Glycerol 3-phosphate + Octadecanoyl-ACP (n-C18:0ACP) → 1-octadecanoyl-sn-glycerol 3-phosphate + acyl carrier protein  (cytosol)
   Genes: WP_002860289.1 or (CJE95_RS04250 and CJE95_RS04125)

120. 1-octadecanoyl-sn-glycerol 3-phosphate O-acyltransferase (n-C18:0), EC 2.3.1.51
   1-octadecanoyl-sn-glycerol 3-phosphate + Octadecanoyl-ACP (n-C18:0ACP) → acyl carrier protein + 1,2-dioctadecanoyl-sn-glycerol 3-phosphate  (cytosol)
   Genes: CJE95_RS02290 or WP_002867672.1

121. glycerol-3-phosphate acyltransferase (C18:1), EC 2.3.1.15
   Glycerol 3-phosphate + cis-octadec-11-enoyl-[acyl-carrier protein] (n-C18:1) → 1-octadec-11-enoyl-sn-glycerol 3-phosphate + acyl carrier protein  (cytosol)
   Genes: WP_002860289.1 or (CJE95_RS04250 and CJE95_RS04125)

122. 1-octadec-7-enoyl-sn-glycerol 3-phosphate O-acyltransferase (n-C18:1), EC 2.3.1.51
   1-octadec-11-enoyl-sn-glycerol 3-phosphate + cis-octadec-11-enoyl-[acyl-carrier protein] (n-C18:1) → acyl carrier protein + 1,2-dioctadec-11-enoyl-sn-glycerol 3-phosphate  (cytosol)
   Genes: WP_002867672.1 or CJE95_RS02290

123. Glycerol-3-Phosphate Dehydrogenase (NAD), EC 1.1.1.94
   Glycerol 3-phosphate + Nicotinamide adenine dinucleotide ⇌ Dihydroxyacetone phosphate + proton + Nicotinamide adenine dinucleotide - reduced  (cytosol)
   Genes: CJE95_RS07140 or CJE95_RS07140

124. Acyl-CoA:glycerone-phosphate O-acyltransferase
   Acyl coenzyme A + Dihydroxyacetone phosphate ⇌ 1-acylglycerone 3-phosphate(2-) + Coenzyme A + proton  (cytosol)
   Genes: WP_002783526.1 or CJE95_RS05855

125. glycerol-3-phosphate dehydrogenase (NADP), EC 1.1.1.94
   Glycerol 3-phosphate + Nicotinamide adenine dinucleotide phosphate → Dihydroxyacetone phosphate + proton + Nicotinamide adenine dinucleotide phosphate - reduced  (cytosol)
   Genes: CJE95_RS07140 or CJE95_RS07140

126. Phosphatidylcholine:Sterol O-Acyltransferase, EC 2.3.1.43
   cholesterol + Phosphatidylcholine → lysophosphatidylcholine + cholesterol ester  (cytosol)
   Genes: WP_002934913.1 or CJE95_RS04365

127. Lysolecithin 2,3-acylmutase
   2-Acyl-Sn-Glycero-3-Phosphocholine ⇌ lysophosphatidylcholine  (cytosol)
   Genes: CJE95_RS04610 or CJE95_RS04115 or WP_002934925.1

128. anteisoheptadecanoyl-Diacylglycerol kinase, EC 2.7.1.107
   1,2-Dianteisoheptadecanoyl-sn-glycerol + ATP → ADP + proton + 1,2-dianteisoheptadecanoyl-sn-glycerol 3-phosphate (14-methyl-hexadecanoyl, anteiso-C17)  (cytosol)
   Genes: CJE95_RS05580 or WP_002859416.1

129. anteisopentadecanoyl-Diacylglycerol kinase, EC 2.7.1.107
   1,2-Dianteisopentadecanoyl-sn-glycerol + ATP → ADP + proton + 1,2-dianteisopentadecanoyl-sn-glycerol 3-phosphate (12-methyl-tetradecanoyl, anteiso-C15)  (cytosol)
   Genes: WP_002859416.1 or CJE95_RS05580

130. isoheptadecanoyl-Diacylglycerol kinase, EC 2.7.1.107
   1,2-Diisoheptadecanoyl-sn-glycerol + ATP → ADP + proton + 1,2-diisoheptadecanoyl-sn-glycerol 3-phosphate (15-methyl-hexadecanoyl, iso-C17)  (cytosol)
   Genes: WP_002859416.1 or CJE95_RS05580

131. isohexadecanoyl-Diacylglycerol kinase, EC 2.7.1.107
   1,2-Diisohexadecanoyl-sn-glycerol + ATP → ADP + proton + 1,2-diisohexadecanoyl-sn-glycerol 3-phosphate (14-methyl-pentadecanoyl, iso-C16)  (cytosol)
   Genes: CJE95_RS05580 or WP_002859416.1

132. isopentadecanoyl-Diacylglycerol kinase, EC 2.7.1.107
   1,2-Diisopentadecanoyl-sn-glycerol + ATP → ADP + proton + 1,2-diisopentadecanoyl-sn-glycerol 3-phosphate (13-methyl-tetradecanoyl, iso-C15)  (cytosol)
   Genes: CJE95_RS05580 or WP_002859416.1

133. isotetradecanoyl-Diacylglycerol kinase, EC 2.7.1.107
   1,2-Diisotetradecanoyl-sn-glycerol + ATP → ADP + proton + 1,2-diisotetradecanoyl-sn-glycerol 3-phosphate (12-methyl-tridecanoyl, iso-C14)  (cytosol)
   Genes: CJE95_RS05580 or WP_002859416.1

134. CTP:N-methylethanolamine-phosphate cytidylyltransferase
   N-methylethanolaminium phosphate(1-) + CTP + proton ⇌ CDP-N-methylethanolamine + Diphosphate  (cytosol)
   Genes: CJE95_RS03080

135. Phosphoethanolamine Cytidyltransferase, EC 2.7.7.14
   CTP + O-phosphonatoethanaminium(1-) + proton → CDP-ethanolamine(1-) + Diphosphate  (cytosol)
   Genes: CJE95_RS04625

136. Alkyl Acylglycerol Phosphoethanolamine Transferase
   1-alkyl 2-acylglycerol + CDP-ethanolamine(1-) + proton → 1-alkyl 2-acylglycerol 3-phosphoethanolamine + CMP + Water  (cytosol)
   Genes: WP_002870136.1 or CJE95_RS08330

Subsystem: Glycerophospholipid metabolism